Fatty Acid Degradation in an organism or community that the file does not name
Subsystem of 24_shewanella_putrefaciens_gca_900636855 (hariszaf/metabolic_toy_model), a genome-scale metabolic model of an organism or community that the file does not name. It holds 12 reactions and 11 genes.
The model file names no subsystems; reactions are grouped by the subsystem or pathway that their identifiers have in BiGG, VMH, KEGG or MetaCyc, so a group may be only a fragment of its pathway.

reaction | equation | compartment | EC | gene rule | PMID
Octanoyl-CoA:oxygen 2-oxidoreductase | FAD + H+ + Octanoyl-CoA ⇌ FADH2 + (2E)-Octenoyl-CoA | cytosol | 1.3.3.6, 1.3.99.-, 1.3.99.13 | ENSB:m0SSrn9Fs6XoSUN or ENSB:f7uI7wd3RerDQ-7 | -
(S)-3-Hydroxybutanoyl-CoA:NAD+ oxidoreductase | NAD + (S)-3-Hydroxybutyryl-CoA ⇌ NADH + H+ + Acetoacetyl-CoA | cytosol | 1.1.1.211, 1.1.1.35 | ENSB:wzaIRJ6S0uZ_vyP or ENSB:wCWoox-SKaFAU_P or ENSB:GdDnv4gZQmSFfrK or ENSB:iqdV9UEc9R_UR8O or ENSB:wzaIRJ6S0uZ_vyP or ENSB:iqdV9UEc9R_UR8O | -
Acetyl-CoA:acetyl-CoA C-acetyltransferase | 2 Acetyl-CoA ⇌ CoA + Acetoacetyl-CoA | cytosol | 2.3.1.9 | ENSB:PE9HQpgV0fufhot or ENSB:WtnEnAkLmVIGrRm or ENSB:V-wzdlfPBA-T05O | -
Lauroyl-CoA:(acceptor) 2,3-oxidoreductase | FAD + H+ + Lauroyl-CoA ⇌ FADH2 + (2E)-Dodecenoyl-CoA | cytosol | 1.3.3.6, 1.3.99.-, 1.3.99.13 | ENSB:m0SSrn9Fs6XoSUN | -
Decanoyl-CoA:(acceptor) 2,3-oxidoreductase | FAD + H+ + Decanoyl-CoA ⇌ FADH2 + (2E)-Decenoyl-CoA | cytosol | 1.3.3.6, 1.3.99.-, 1.3.99.13 | ENSB:m0SSrn9Fs6XoSUN or ENSB:f7uI7wd3RerDQ-7 | -
Glutaryl-CoA:(acceptor) 2,3-oxidoreductase (decarboxylating) | FAD + H+ + Glutaryl-CoA → CO2 + Crotonyl-CoA + FADH2 | cytosol | 1.3.99.7 | ENSB:m0SSrn9Fs6XoSUN | -
Butanoyl-CoA:oxygen 2-oxidoreductase | Crotonyl-CoA + FADH2 → FAD + H+ + Butyryl-CoA | cytosol | 1.3.3.6, 1.3.8.1, 1.3.99.- | ENSB:m0SSrn9Fs6XoSUN or ENSB:pLYtbYSo2dDaepQ | -
(S)-3-Hydroxybutanoyl-CoA hydro-lyase | (S)-3-Hydroxybutyryl-CoA ⇌ H2O + Crotonyl-CoA | cytosol | 4.2.1.-, 4.2.1.17, 4.2.1.55 | ENSB:wzaIRJ6S0uZ_vyP or ENSB:wCWoox-SKaFAU_P or ENSB:GdDnv4gZQmSFfrK or ENSB:iqdV9UEc9R_UR8O or ENSB:zKCu0dZzZxKLeQc | -
Tetradecanoyl-CoA:(acceptor) 2,3-oxidoreductase | FAD + H+ + Myristoyl-CoA ⇌ FADH2 + (2E)-Tetradecenoyl-CoA | cytosol | 1.3.3.6, 1.3.99.-, 1.3.99.13 | ENSB:m0SSrn9Fs6XoSUN or ENSB:f7uI7wd3RerDQ-7 | -
(S)-3-Hydroxybutanoyl-CoA 3-epimerase | (S)-3-Hydroxybutyryl-CoA ⇌ (R)-3-Hydroxybutanoyl-CoA | cytosol | 5.1.2.3 | ENSB:wzaIRJ6S0uZ_vyP or ENSB:iqdV9UEc9R_UR8O | -
Palmitoyl-CoA:oxygen 2-oxidoreductase | FAD + H+ + Palmitoyl-CoA ⇌ FADH2 + (2E)-Hexadecenoyl-CoA | cytosol | 1.3.3.6, 1.3.8.9, 1.3.99.- | ENSB:m0SSrn9Fs6XoSUN or ENSB:f7uI7wd3RerDQ-7 | -
Hexanoyl-CoA:(acceptor) 2,3-oxidoreductase | FAD + H+ + Hexanoyl-CoA ⇌ FADH2 + (2E)-Hexenoyl-CoA | cytosol | 1.3.3.6, 1.3.8.1, 1.3.99.- | ENSB:m0SSrn9Fs6XoSUN or ENSB:pLYtbYSo2dDaepQ or ENSB:f7uI7wd3RerDQ-7 | -

Genes: ENSB:m0SSrn9Fs6XoSUN, ENSB:f7uI7wd3RerDQ-7, ENSB:wzaIRJ6S0uZ_vyP, ENSB:wCWoox-SKaFAU_P, ENSB:GdDnv4gZQmSFfrK, ENSB:iqdV9UEc9R_UR8O, ENSB:PE9HQpgV0fufhot, ENSB:WtnEnAkLmVIGrRm, ENSB:V-wzdlfPBA-T05O, ENSB:pLYtbYSo2dDaepQ, ENSB:zKCu0dZzZxKLeQc